# Cardiolipin Biosynthesis CL(a-13:0/a-15:0/i-16:0/19:0) (SMP0360584)

Organism: Homo sapiens
Category: Metabolite Pathway / Metabolic

## Summary
Cardiolipin (CL) is an important component of the inner mitochondrial membrane where it constitutes about 20% of the total lipid composition. It is essential for the optimal function of numerous enzymes that are involved in mitochondrial energy metabolism (Wikipedia). Cardiolipin biosynthesis occurs mainly in the mitochondria, but there also exists an alternative synthesis route for CDP-diacylglycerol that takes place in the endoplasmic reticulum. This second route may supplement this pathway. All membrane-localized enzymes are coloured dark green in the image. First, dihydroxyacetone phosphate (or glycerone phosphate) from glycolysis is used by the cytosolic enzyme glycerol-3-phosphate dehydrogenase [NAD(+)] to synthesize sn-glycerol 3-phosphate. Second, the mitochondrial outer membrane enzyme glycerol-3-phosphate acyltransferase esterifies an acyl-group to the sn-1 position of sn-glycerol 3-phosphate to form 1-acyl-sn-glycerol 3-phosphate (lysophosphatidic acid or LPA). Third, the enzyme 1-acyl-sn-glycerol-3-phosphate acyltransferase converts LPA into phosphatidic acid (PA or 1,2-diacyl-sn-glycerol 3-phosphate) by esterifying an acyl-group to the sn-2 position of the glycerol backbone. PA is then transferred to the inner mitochondrial membrane to continue cardiolipin synthesis. Fourth, magnesium-dependent phosphatidate cytidylyltransferase catalyzes the conversion of PA into CDP-diacylglycerol. Fifth, CDP-diacylglycerol--glycerol-3-phosphate 3-phosphatidyltransferase synthesizes phosphatidylglycerophosphate (PGP). Sixth, phosphatidylglycerophosphatase and protein-tyrosine phosphatase dephosphorylates PGP to form phosphatidylglycerol (PG). Last, cardiolipin synthase catalyzes the synthesis of cardiolipin by transferring a phosphatidyl group from a second CDP-diacylglycerol to PG. It requires a divalent metal cation cofactor.

## Proteins
Glycerol-3-phosphate dehydrogenase [NAD(+)], cytoplasmic (GPD1, P21695); 1-Acyl-sn-glycerol-3-phosphate acyltransferase epsilon (AGPAT5, Q9NUQ2); Phosphatidate cytidylyltransferase 2 (CDS2, O95674); CDP-diacylglycerol--glycerol-3-phosphate 3-phosphatidyltransferase, mitochondrial (PGS1, Q32NB8); Phosphatidylglycerophosphatase and protein-tyrosine phosphatase 1 (PTPMT1, Q8WUK0); Cardiolipin synthase (CRLS1, Q9UJA2); Glycerol-3-phosphate acyltransferase

## Genes in the diagram
GPAM

## Metabolites
Anteisopentadecanoyl-CoA; Anteisotridecanoyl-CoA; CDP-DG(a-13:0/a-15:0); Coenzyme A; Cytidine monophosphate; Cytidine triphosphate; Dihydroxyacetone phosphate; Glycerol 3-phosphate; Hydrogen Ion; LysoPA(a-13:0/0:0); NAD; NADH; PA(a-13:0/a-15:0); PG(16:0/16:0); PGP(a-13:0/a-15:0); Phosphate; Pyrophosphate; Water

## Reactions among these elements
1. Dihydroxyacetone phosphate + NADH => Glycerol 3-phosphate + NAD; enzyme: Glycerol-3-phosphate dehydrogenase [NAD(+)], cytoplasmic (GPD1)
2. Anteisotridecanoyl-CoA + Glycerol 3-phosphate => Coenzyme A + LysoPA(a-13:0/0:0); enzyme: Glycerol-3-phosphate acyltransferase (GPAM)
3. LysoPA(a-13:0/0:0) + Anteisopentadecanoyl-CoA => PA(a-13:0/a-15:0) + Coenzyme A; enzyme: 1-Acyl-sn-glycerol-3-phosphate acyltransferase epsilon (AGPAT5)
4. Cytidine triphosphate + PA(a-13:0/a-15:0) => Pyrophosphate + CDP-DG(a-13:0/a-15:0); enzyme: Phosphatidate cytidylyltransferase 2 (CDS2)
5. CDP-DG(a-13:0/a-15:0) + Glycerol 3-phosphate => PGP(a-13:0/a-15:0) + Cytidine monophosphate; enzyme: CDP-diacylglycerol--glycerol-3-phosphate 3-phosphatidyltransferase, mitochondrial (PGS1)

## References
PMID 16678169, PMID 21173190, PMID 22409430, PMID 16460752, PMID 24549054, PMID 7772607, PMID 14702039, PMID 17974005